Terpenoid backbone biosynthesis in Salmonella enterica subsp enterica serovar Bareilly str 06 0784
Subsystem of AGORA2 Salmonella enterica subsp enterica serovar Bareilly str 06 0784, a genome-scale metabolic model of Salmonella enterica subsp enterica serovar Bareilly str 06 0784, version 2.01. It holds 19 reactions and 18 genes.

1. 1-deoxy-D-xylulose 5-phosphate synthase, EC 4.1.3.37
   Glyceraldehyde 3-phosphate + H+ + Pyruvate → CO2 + 1-deoxy-D-xylulose 5-phosphate  (cytosol)
   Genes: 1212554.4.426.peg
   MetaNetX MNXR55306

2. 1-deoxy-D-xylulose reductoisomerase, reversible, EC 1.1.1.267
   1-deoxy-D-xylulose 5-phosphate + H+ + NADPH ⇌ 2-C-methyl-D-erythritol 4-phosphate + NADP+  (cytosol)
   Genes: B386_RS0105570 or WP_000811905.1
   MetaNetX MNXR1818

3. 2-C-methyl-D-erythritol 4-phosphate cytidylyltransferase, EC 2.7.7.60
   2-C-methyl-D-erythritol 4-phosphate + CTP + H+ → 4-(cytidine 5-diphospho)-2-C-methyl-D-erythritol + Diphosphate  (cytosol)
   Genes: B386_RS0112150 or WP_000741648.1
   MetaNetX MNXR69431

4. 4-(cytidine 5-diphospho)-2-C-methyl-D-erythritol kinase, EC 2.7.1.148
   4-(cytidine 5-diphospho)-2-C-methyl-D-erythritol + ATP → 2-phospho-4-(cytidine 5-diphospho)-2-C-methyl-D-erythritol + ADP + H+  (cytosol)
   Genes: B386_RS0113775
   MetaNetX MNXR1102

5. 2-C-methyl-D-erythritol 2,4-cyclodiphosphate synthase, EC 4.6.1.12
   2-phospho-4-(cytidine 5-diphospho)-2-C-methyl-D-erythritol → 2-C-methyl-D-erythritol 2,4-cyclodiphosphate + CMP  (cytosol)
   Genes: B386_RS0112145 or WP_001219244.1
   MetaNetX MNXR3474

6. 2C-methyl-D-erythritol 2,4 cyclodiphosphate dehydratase, EC 1.17.7.1
   2-C-methyl-D-erythritol 2,4-cyclodiphosphate + NADH → 1-hydroxy-2-methyl-2-(E)-butenyl 4-diphosphate + H2O + NAD+  (cytosol)
   Genes: B386_RS0113590
   MetaNetX MNXR55700

7. 1-hydroxy-2-methyl-2-(E)-butenyl 4-diphosphate reductase (dmpp), EC 1.17.1.2
   1-hydroxy-2-methyl-2-(E)-butenyl 4-diphosphate + H+ + NADH → Dimethylallyl diphosphate + H2O + NAD+  (cytosol)
   Genes: WP_001166428.1 or B386_RS0100020
   MetaNetX MNXR68731

8. Dimethylallyl-diphosphate:aspulvinone-E dimethylallyltransferase
   Aspulvinone E + 2 Dimethylallyl diphosphate ⇌ Aspulvinone H + 2 Diphosphate  (cytosol)
   Genes: B386_RS0109685

9. 4-hydroxy-3-methylbut-2-enyl diphosphate reductase (NADP), reversible, EC 1.17.1.2
   1-hydroxy-2-methyl-2-(E)-butenyl 4-diphosphate + H+ + NADPH ⇌ Dimethylallyl diphosphate + H2O + NADP+  (cytosol)
   Genes: WP_001166428.1 or B386_RS0100020
   MetaNetX MNXR71767

10. dimethylallyl-diphosphate:leachianone-G 2-dimethylallyltransferase
   Dimethylallyl diphosphate + Leachianone G ⇌ Diphosphate + Sophoraflavanone G  (cytosol)
   Genes: B386_RS0101490

11. dimethylallyl-diphosphate:naringenin 8-dimethylallyltransferase
   Dimethylallyl diphosphate + Naringenin ⇌ Flavaprenin + Diphosphate  (cytosol)
   Genes: WP_000139639.1 or B386_RS0111045

12. 1-hydroxy-2-methyl-2-(E)-butenyl 4-diphosphate reductase (ipdp), EC 1.17.1.2
   1-hydroxy-2-methyl-2-(E)-butenyl 4-diphosphate + H+ + NADH → H2O + Isopentenyl diphosphate + NAD+  (cytosol)
   Genes: B386_RS0100020 or WP_001166428.1
   MetaNetX MNXR55660

13. geranylgeranyltranstransferase, EC 2.5.1.81
   2-trans,6-trans,10-trans-geranylgeranyl diphosphate(3-) + Isopentenyl diphosphate → all-trans-Pentaprenyl diphosphate + Diphosphate  (cytosol)
   Genes: B386_RS0115855 or WP_001047354.1
   MetaNetX MNXR71442

14. trans-pentaprenyltranstransferase, EC 2.5.1.90
   Isopentenyl diphosphate + all-trans-Pentaprenyl diphosphate → all-trans-Hexaprenyl diphosphate + Diphosphate  (cytosol)
   Genes: B386_RS0115855 or WP_001047354.1
   MetaNetX MNXR74519

15. trans-hexaprenyltranstransferase, EC 2.5.1.30
   all-trans-Hexaprenyl diphosphate + Isopentenyl diphosphate → all-trans-Heptaprenyl diphosphate + Diphosphate  (cytosol)
   Genes: B386_RS0115855 or WP_001047354.1
   MetaNetX MNXR69238

16. all-trans-Heptaprenyltransferase, EC 2.5.1.90
   all-trans-Heptaprenyl diphosphate + Isopentenyl diphosphate → all-trans-Octaprenyl diphosphate + Diphosphate  (cytosol)
   Genes: WP_001047354.1 or B386_RS0115855
   MetaNetX MNXR74518

17. isopentenyl-diphosphateNAD(P)+ oxidoreductase, EC 1.17.1.2
   1-hydroxy-2-methyl-2-(E)-butenyl 4-diphosphate + H+ + NADPH → H2O + Isopentenyl diphosphate + NADP+  (cytosol)
   Genes: B386_RS0100020 or WP_001166428.1
   MetaNetX MNXR57060

18. S-prenyl-L-cysteine:oxygen oxidoreductase
   H2O + O2 + Prenyl-L-cysteine → L-cysteine + Hydrogen peroxide + Prenal  (cytosol)
   Genes: WP_000051467.1

19. solanesyl-diphosphate:4-hydroxybenzoate nonaprenyltransferase
   4-hydroxybenzoate + all-trans-Nonaprenyl diphosphate; solanesyl diphosphate ⇌ Nonaprenyl-4-hydroxybenzoate + Diphosphate  (cytosol)
   Genes: B386_RS0109685